Cardiolipin Biosynthesis CL(13:0/14:0/18:2(9Z,11Z)/19:0) (SMP0303604)

Organism: Mus musculus
Category: Metabolite Pathway / Metabolic

Description
Cardiolipin (CL) is an important component of the inner mitochondrial membrane where it constitutes about 20% of the total lipid composition. It is essential for the optimal function of numerous enzymes that are involved in mitochondrial energy metabolism (Wikipedia). Cardiolipin biosynthesis occurs mainly in the mitochondria, but there also exists an alternative synthesis route for CDP-diacylglycerol that takes place in the endoplasmic reticulum. This second route may supplement this pathway. All membrane-localized enzymes are coloured dark green in the image. First, dihydroxyacetone phosphate (or glycerone phosphate) from glycolysis is used by the cytosolic enzyme glycerol-3-phosphate dehydrogenase [NAD(+)] to synthesize sn-glycerol 3-phosphate. Second, the mitochondrial outer membrane enzyme glycerol-3-phosphate acyltransferase esterifies an acyl-group to the sn-1 position of sn-glycerol 3-phosphate to form 1-acyl-sn-glycerol 3-phosphate (lysophosphatidic acid or LPA). Third, the enzyme 1-acyl-sn-glycerol-3-phosphate acyltransferase converts LPA into phosphatidic acid (PA or 1,2-diacyl-sn-glycerol 3-phosphate) by esterifying an acyl-group to the sn-2 position of the glycerol backbone. PA is then transferred to the inner mitochondrial membrane to continue cardiolipin synthesis. Fourth, magnesium-dependent phosphatidate cytidylyltransferase catalyzes the conversion of PA into CDP-diacylglycerol. Fifth, CDP-diacylglycerol--glycerol-3-phosphate 3-phosphatidyltransferase synthesizes phosphatidylglycerophosphate (PGP). Sixth, phosphatidylglycerophosphatase and protein-tyrosine phosphatase dephosphorylates PGP to form phosphatidylglycerol (PG). Last, cardiolipin synthase catalyzes the synthesis of cardiolipin by transferring a phosphatidyl group from a second CDP-diacylglycerol to PG. It requires a divalent metal cation cofactor.

References
PMID 3027100, PMID 3755721, PMID 3015943, PMID 1721057, PMID 16682971, PMID 16141072